Glycolysis/gluconeogenesis in Enterococcus faecalis 5952
Subsystem of AGORA2 Enterococcus faecalis 5952, a genome-scale metabolic model of Enterococcus faecalis 5952, version 2.01. It holds 30 reactions and 35 genes.

1. 6-phospho-beta-glucosidase, EC 3.2.1.86
   Water + Salicin 6-phosphate -> 2-(Hydroxymethyl)phenol + D-Glucose 6-phosphate  (cytosol)
   Genes: UMY_RS14695 or UMY_RS06270 or UMY_RS09905 or UMY_RS16205 or UMY_RS09995 or UMY_RS09900

2. alpha-D-Glucose 6-phosphate ketol-isomerase, EC 5.3.1.9
   D-Glucose 6-phosphate <-> beta-D-glucose 6-phosphate  (cytosol)
   Genes: UMY_RS15595

3. beta-D-Glucose 6-phosphate ketol-isomerase, EC 5.3.1.9
   beta-D-glucose 6-phosphate <-> D-Fructose 6-phosphate  (cytosol)
   Genes: UMY_RS15595

4. Phosphofructokinase, EC 2.7.1.11
   ATP + D-Fructose 6-phosphate -> ADP + D-Fructose 1,6-bisphosphate + proton  (cytosol)
   Genes: 1158670.3.1021_22.peg

5. Fructose-Bisphosphate Aldolase, EC 4.1.2.13
   D-Fructose 1,6-bisphosphate <-> Dihydroxyacetone phosphate + Glyceraldehyde 3-phosphate  (cytosol)
   Genes: 1158670.3.1140_5.peg

6. Triose-Phosphate Isomerase, EC 5.3.1.1
   Dihydroxyacetone phosphate <-> Glyceraldehyde 3-phosphate  (cytosol)
   Genes: 1158670.3.1823_45.peg

7. Glyceraldehyde-3-Phosphate Dehydrogenase, EC 1.2.1.12, 1.2.1.59
   Glyceraldehyde 3-phosphate + Nicotinamide adenine dinucleotide + hydrogenphosphate <-> 3-Phospho-D-glyceroyl phosphate + proton + Nicotinamide adenine dinucleotide - reduced  (cytosol)
   Genes: 1158670.3.1825_11.peg

8. Phosphoglycerate Kinase, EC 2.7.2.3
   3-Phospho-D-glycerate + ATP <-> 3-Phospho-D-glyceroyl phosphate + ADP  (cytosol)
   Genes: 1158670.3.1824_30.peg

9. Fructose-Bisphosphatase, EC 3.1.3.11
   D-Fructose 1,6-bisphosphate + Water -> D-Fructose 6-phosphate + hydrogenphosphate  (cytosol)
   Genes: 1158670.3.1405_9.peg

10. Glucose-6-Phosphate Isomerase, EC 5.3.1.9
   D-Glucose 6-phosphate <-> D-Fructose 6-phosphate  (cytosol)
   Genes: 1158670.3.1388_27.peg

11. phosphoglucomutase, EC 5.4.2.2
   beta D-Glucose 1-phosphate <-> beta-D-glucose 6-phosphate  (cytosol)
   Genes: UMY_RS12915 or UMY_RS08870

12. Phosphoglucomutase, EC 5.4.2.2, 5.4.2.5, 5.4.2.8
   D-Glucose 1-phosphate <-> D-Glucose 6-phosphate  (cytosol)

13. Salicin 6 phosphate glucohydrolase, EC 3.2.1.86
   Water + Salicin 6-phosphate -> 2-(Hydroxymethyl)phenol + beta-D-glucose 6-phosphate  (cytosol)
   Genes: UMY_RS09905 or UMY_RS06270 or UMY_RS14695 or UMY_RS09900 or UMY_RS09995 or UMY_RS16205

14. Arbutin 6-phosphate glucohydrolase, EC 3.2.1.86
   Arbutin 6-phosphate + Water -> D-Glucose 6-phosphate + Hydroquinone  (cytosol)
   Genes: UMY_RS14695 or UMY_RS06270 or UMY_RS09905 or UMY_RS16205 or UMY_RS09995 or UMY_RS09900

15. Arbutin 6-phosphate glucohydrolase, EC 3.2.1.86
   Arbutin 6-phosphate + Water -> beta-D-glucose 6-phosphate + Hydroquinone  (cytosol)
   Genes: UMY_RS09995 or UMY_RS09900 or UMY_RS16205 or UMY_RS06270 or UMY_RS09905 or UMY_RS14695

16. Acetyl Coenzyme A Synthetase, EC 6.2.1.1
   Acetate + ATP + Coenzyme A -> Acetyl-CoA + AMP + Diphosphate  (cytosol)

17. pyruvate dehydrogenase (dihydrolipoamide) reversible, EC 2.3.1.12
   S-Acetyldihydrolipoamide + Coenzyme A <-> Acetyl-CoA + dihydrolipoamide  (cytosol)
   Genes: UMY_RS15290

18. pyruvate dehydrogenase (dihydrolipoamide dehydrogenase), EC 1.8.1.4
   dihydrolipoamide + Nicotinamide adenine dinucleotide -> proton + lipoamide + Nicotinamide adenine dinucleotide - reduced  (cytosol)
   Genes: UMY_RS16460 or UMY_RS15295

19. alcohol dehydrogenase (ethanol), EC 1.1.1.1, 1.1.1.71
   Ethanol + Nicotinamide adenine dinucleotide <-> Acetaldehyde + proton + Nicotinamide adenine dinucleotide - reduced  (cytosol)
   Genes: UMY_RS16340 or UMY_RS12645

20. 6-phospho-beta-glucosidase, EC 3.2.1.86
   6-Phospho-beta-D-glucosyl-(1,4)-D-glucose + Water -> D-Glucose 6-phosphate + D-glucose  (cytosol)
   Genes: UMY_RS09900 or UMY_RS09995 or UMY_RS16205 or UMY_RS09905 or UMY_RS06270 or UMY_RS14695

21. aldose 1-epimerase (glucose), reversible, EC 5.1.3.3
   beta D-glucose <-> D-glucose  (cytosol)
   Genes: UMY_RS13870 or UMY_RS12910

22. Hexokinase (D-Glucose:ATP), EC 2.7.1.1, 2.7.1.2
   ATP + D-glucose -> ADP + D-Glucose 6-phosphate + proton  (cytosol)
   Genes: UMY_RS07160

23. Enolase, EC 4.2.1.11
   D-Glycerate 2-phosphate <-> Water + Phosphoenolpyruvate  (cytosol)
   Genes: 1158670.3.1822_3.peg

24. Pyruvate Kinase, EC 2.7.1.40
   ADP + proton + Phosphoenolpyruvate -> ATP + Pyruvate  (cytosol)
   Genes: 1158670.3.1022_36.peg

25. L-Lactate Dehydrogenase, EC 1.1.1.27
   L-lactate + Nicotinamide adenine dinucleotide <-> proton + Nicotinamide adenine dinucleotide - reduced + Pyruvate  (cytosol)
   Genes: UMY_RS11430 or UMY_RS04950

26. Pyruvate,phosphate dikinase., EC 2.7.9.1
   ATP + hydrogenphosphate + Pyruvate -> AMP + proton + Phosphoenolpyruvate + Diphosphate  (cytosol)
   Genes: UMY_RS13555

27. fructose-1-phosphate kinase, EC 2.7.1.56
   ATP + D-Fructose 1-phosphate -> ADP + D-Fructose 1,6-bisphosphate + proton  (cytosol)
   Genes: (UMY_RS17155 or UMY_RS11695) and (UMY_RS11850 or UMY_RS11695)

28. ATPD-glucose 6-phosphotransferase, EC 2.7.1.1
   ATP + beta D-glucose -> ADP + beta-D-glucose 6-phosphate + proton  (cytosol)
   Genes: UMY_RS07160

29. Phosphofructokinase, EC 2.7.1.11
   ATP + D-Tagatose 6-phosphate -> ADP + proton + D-Tagatose 1,6-biphosphate  (cytosol)
   Genes: ((UMY_RS11850 or UMY_RS11695) and (UMY_RS11695 or UMY_RS17155)) or UMY_RS13655

30. Phosphoglycerate Mutase, EC 5.4.2.1, 5.4.2.11, 5.4.2.12
   D-Glycerate 2-phosphate <-> 3-Phospho-D-glycerate  (cytosol)
   Genes: 1158670.3.185_33.peg or 1158670.3.514_33.peg